# Polyketide sugar unit biosynthesis - Corynebacterium ulcerans 0102
KEGG pathway cue00523
Organism: Corynebacterium ulcerans 0102 (Prokaryotes > Bacteria > Actinomycetota > Corynebacterium)
Projected from a reference pathway through KEGG orthologs, so not all of it need apply to this organism.
Class: Metabolism > Metabolism of terpenoids and polyketides

[dTDP-L-Rha biosynthesis, Glc-1P => dTDP-L-Rha (module M00793, complete in this genome)]
1) D-Glucose 1-phosphate => dTDP-glucose. dTTP + D-Glucose 1-phosphate <=> Diphosphate + dTDP-glucose (R02328, EC 2.7.7.24). Catalysed by glucose-1-phosphate thymidylyltransferase: CULC0102_0326.
2) dTDP-glucose => dTDP-4-oxo-6-deoxy-D-glucose. dTDP-glucose <=> dTDP-4-oxo-6-deoxy-D-glucose + H2O (R06513, EC 4.2.1.46). Catalysed by dTDP-glucose 4,6-dehydratase: rmlB (CULC0102_0328).
3) dTDP-4-oxo-6-deoxy-D-glucose <=> dTDP-4-dehydro-beta-L-rhamnose (R06514, EC 5.1.3.13). Catalysed by dTDP-4-dehydrorhamnose 3,5-epimerase/reductase: rmlC (CULC0102_0327).
4) dTDP-4-dehydro-beta-L-rhamnose => dTDP-L-rhamnose. dTDP-L-rhamnose + NADP+ <=> dTDP-4-dehydro-beta-L-rhamnose + NADPH + H+ (R02777, EC 1.1.1.133). Catalysed by dTDP-4-dehydrorhamnose 3,5-epimerase/reductase: rmlC.

[Modules complete in this genome]
- dTDP-L-Rha biosynthesis, Glc-1P => dTDP-L-Rha (M00793)
